Transport, Inner Membrane in Prevotella timonensis 4401737 DSM 22865 JCM 15640
Subsystem of EMBL GEMs Prevotella timonensis 4401737 DSM 22865 JCM 15640, a genome-scale metabolic model of Prevotella timonensis 4401737 DSM 22865 JCM 15640. It holds 79 reactions and 14 genes.
The model file names no subsystems; reactions are grouped by the subsystem or pathway that their identifiers have in BiGG, VMH, KEGG or MetaCyc, so a group may be only a fragment of its pathway.

reaction | equation | compartment | EC | gene rule | PMID
1,2 diacylglycerol transport via flipping (periplasm to cytoplasm, n-C12:0) | 1,2-Diacyl-sn-glycerol (didodecanoyl, n-C12:0) [periplasm] → 1,2-Diacyl-sn-glycerol (didodecanoyl, n-C12:0) [cytosol] | several | - | - | -
1,2 diacylglycerol transport via flipping (periplasm to cytoplasm, n-C16:1) | 1,2-Diacyl-sn-glycerol (dihexadec-9-enoyl, n-C16:1) [periplasm] → 1,2-Diacyl-sn-glycerol (dihexadec-9-enoyl, n-C16:1) [cytosol] | several | - | - | -
1,2 diacylglycerol transport via flipping (periplasm to cytoplasm, n-C18:0) | 1,2-Diacyl-sn-glycerol (dioctadecanoyl, n-C18:0) [periplasm] → 1,2-Diacyl-sn-glycerol (dioctadecanoyl, n-C18:0) [cytosol] | several | - | - | -
1,2 diacylglycerol transport via flipping (periplasm to cytoplasm, n-C18:1) | 1,2-Diacyl-sn-glycerol (dioctadec-11-enoyl, n-C18:1) [periplasm] → 1,2-Diacyl-sn-glycerol (dioctadec-11-enoyl, n-C18:1) [cytosol] | several | - | - | -
1,4-alpha-D-glucan transport via ABC system (periplasm) | ATP [cytosol] + H2O [cytosol] + 1,4-alpha-D-glucan [periplasm] → 1,4-alpha-D-glucan [cytosol] + ADP [cytosol] + H+ [cytosol] + Phosphate [cytosol] | several | - | - | -
2-Acyl-sn-glycero-3-phosphoethanolamine (n-C12:0) transporter via facilitated diffusion (periplasm) | 2-Acyl-sn-glycero-3-phosphoethanolamine (n-C12:0) [periplasm] → 2-Acyl-sn-glycero-3-phosphoethanolamine (n-C12:0) [cytosol] | several | - | - | -
2-Acyl-sn-glycero-3-phosphoethanolamine (n-C14:0) transporter via facilitated diffusion (periplasm) | 2-Acyl-sn-glycero-3-phosphoethanolamine (n-C14:0) [periplasm] → 2-Acyl-sn-glycero-3-phosphoethanolamine (n-C14:0) [cytosol] | several | - | - | -
2-Acyl-sn-glycero-3-phosphoethanolamine (n-C14:1) transporter via facilitated diffusion (periplasm) | 2-Acyl-sn-glycero-3-phosphoethanolamine (n-C14:1) [periplasm] → 2-Acyl-sn-glycero-3-phosphoethanolamine (n-C14:1) [cytosol] | several | - | - | -
2-Acyl-sn-glycero-3-phosphoglycerol (n-C12:0) transporter via facilitated diffusion (periplasm) | 2-Acyl-sn-glycero-3-phosphoglycerol (n-C12:0) [periplasm] → 2-Acyl-sn-glycero-3-phosphoglycerol (n-C12:0) [cytosol] | several | - | - | -
2-Acyl-sn-glycero-3-phosphoglycerol (n-C14:0) transporter via facilitated diffusion (periplasm) | 2-Acyl-sn-glycero-3-phosphoglycerol (n-C14:0) [periplasm] → 2-Acyl-sn-glycero-3-phosphoglycerol (n-C14:0) [cytosol] | several | - | - | -
2-Acyl-sn-glycero-3-phosphoglycerol (n-C14:1) transporter via facilitated diffusion (periplasm) | 2-Acyl-sn-glycero-3-phosphoglycerol (n-C14:1) [periplasm] → 2-Acyl-sn-glycero-3-phosphoglycerol (n-C14:1) [cytosol] | several | - | - | -
2-Acyl-sn-glycero-3-phosphoglycerol (n-C16:0) transporter via facilitated diffusion (periplasm) | 2-Acyl-sn-glycero-3-phosphoglycerol (n-C16:0) [periplasm] → 2-Acyl-sn-glycero-3-phosphoglycerol (n-C16:0) [cytosol] | several | - | - | -
2-Acyl-sn-glycero-3-phosphoglycerol (n-C16:1) transporter via facilitated diffusion (periplasm) | 2-Acyl-sn-glycero-3-phosphoglycerol (n-C16:1) [periplasm] → 2-Acyl-sn-glycero-3-phosphoglycerol (n-C16:1) [cytosol] | several | - | - | -
2-Acyl-sn-glycero-3-phosphoglycerol (n-C18:0) transporter via facilitated diffusion (periplasm) | 2-Acyl-sn-glycero-3-phosphoglycerol (n-C18:0) [periplasm] → 2-Acyl-sn-glycero-3-phosphoglycerol (n-C18:0) [cytosol] | several | - | - | -
2-Acyl-sn-glycero-3-phosphoglycerol (n-C18:1) transporter via facilitated diffusion (periplasm) | 2-Acyl-sn-glycero-3-phosphoglycerol (n-C18:1) [periplasm] → 2-Acyl-sn-glycero-3-phosphoglycerol (n-C18:1) [cytosol] | several | - | - | -
4 hydroxyphenylacetate transport in via proton symport periplasm | H+ [periplasm] + 4-Hydroxyphenylacetate [periplasm] → H+ [cytosol] + 4-Hydroxyphenylacetate [cytosol] | several | - | - | -
Adenine transport via proton symport (reversible) (periplasm) | Adenine [periplasm] + H+ [periplasm] ⇌ Adenine [cytosol] + H+ [cytosol] | several | - | BN35_RS06830 [WP_025072227_1] or BN35_RS01965 [WP_028900875_1] | -
Adenosine transport in via proton symport (periplasm) | Adenosine [periplasm] + H+ [periplasm] ⇌ Adenosine [cytosol] + H+ [cytosol] | several | - | BN35_RS12410 [WP_025072787_1] | -
L-asparagine reversible transport via proton symport (periplasm) | L-Asparagine [periplasm] + H+ [periplasm] ⇌ L-Asparagine [cytosol] + H+ [cytosol] | several | - | - | -
CO2 transporter via diffusion (periplasm) | CO2 [periplasm] ⇌ CO2 [cytosol] | several | - | none (spontaneous) | -
L-cysteine export via facilitated transport | L-Cysteine [cytosol] → L-Cysteine [periplasm] | several | - | BN35_RS08015 [WP_025071637_1] or BN35_RS01035 [WP_025072590_1] | -
Cytidine transport in via proton symport (periplasm) | Cytidine [periplasm] + H+ [periplasm] ⇌ Cytidine [cytosol] + H+ [cytosol] | several | - | BN35_RS12410 [WP_025072787_1] | -
Deoxyadenosine transport in via proton symport (periplasm) | Deoxyadenosine [periplasm] + H+ [periplasm] → Deoxyadenosine [cytosol] + H+ [cytosol] | several | - | BN35_RS12410 [WP_025072787_1] | -
Deoxycytidine transport in via proton symport (periplasm) | Deoxycytidine [periplasm] + H+ [periplasm] → Deoxycytidine [cytosol] + H+ [cytosol] | several | - | BN35_RS12410 [WP_025072787_1] | -
Deoxyguanosine transport in via proton symport (periplasm) | Deoxyguanosine [periplasm] + H+ [periplasm] → Deoxyguanosine [cytosol] + H+ [cytosol] | several | - | BN35_RS12410 [WP_025072787_1] | -
Deoxyinosine transport in via proton symport (periplasm) | Deoxyinosine [periplasm] + H+ [periplasm] → Deoxyinosine [cytosol] + H+ [cytosol] | several | - | BN35_RS12410 [WP_025072787_1] | -
Deoxyuridine transport in via proton symport (periplasm) | Deoxyuridine [periplasm] + H+ [periplasm] → Deoxyuridine [cytosol] + H+ [cytosol] | several | - | BN35_RS12410 [WP_025072787_1] | -
Iron (II) transport via ABC system (GTP) (periplasm) | GTP [cytosol] + H2O [cytosol] + Fe2+ [periplasm] → Fe2+ [cytosol] + GDP [cytosol] + H+ [cytosol] + Phosphate [cytosol] | several | - | ychF [WP_023057184_1] | -
Iron (III) transport via ABC system (GTP) (periplasm) | GTP [cytosol] + H2O [cytosol] + Fe3+ [periplasm] → Fe3+ [cytosol] + GDP [cytosol] + H+ [cytosol] + Phosphate [cytosol] | several | - | ychF [WP_023057184_1] | -
Enterochelin transport2 via ABC system periplasm | ATP [cytosol] + Enterochelin [cytosol] + H2O [cytosol] → ADP [cytosol] + H+ [cytosol] + Phosphate [cytosol] + Enterochelin [periplasm] | several | - | BN35_RS06330 [WP_025072058_1] | -
L-fucose transport via proton symport (periplasm) | L-Fucose [periplasm] + H+ [periplasm] ⇌ L-Fucose [cytosol] + H+ [cytosol] | several | - | WP_025072383.1 | -
Glycerol transport via channel (periplasm) | Glycerol [cytosol] ⇌ Glycerol [periplasm] | several | - | none (spontaneous) | -
Guanosine transport in via proton symport (periplasm) | Guanosine [periplasm] + H+ [periplasm] → Guanosine [cytosol] + H+ [cytosol] | several | - | BN35_RS12410 [WP_025072787_1] | -
Guanine transport in via proton symport (periplasm) | Guanine [periplasm] + H+ [periplasm] → Guanine [cytosol] + H+ [cytosol] | several | - | BN35_RS06830 [WP_025072227_1] or BN35_RS01965 [WP_028900875_1] | -
H2O transport via diffusion (periplasm) | H2O [periplasm] ⇌ H2O [cytosol] | several | - | none (spontaneous) | -
Hexanoate transport via proton symport, reversible (periplasm) | H+ [periplasm] + Hexanoate (n-C6:0) [periplasm] ⇌ H+ [cytosol] + Hexanoate (n-C6:0) [cytosol] | several | - | - | -
Hypoxanthine transport in via proton symport (periplasm) | H+ [periplasm] + Hypoxanthine [periplasm] → H+ [cytosol] + Hypoxanthine [cytosol] | several | - | BN35_RS01965 [WP_028900875_1] | -
L-isoleucine reversible transport via proton symport (periplasm) | H+ [periplasm] + L-Isoleucine [periplasm] ⇌ H+ [cytosol] + L-Isoleucine [cytosol] | several | - | - | -
Indole transport via proton symport, irreversible (periplasm) | H+ [cytosol] + Indole [cytosol] → H+ [periplasm] + Indole [periplasm] | several | - | BN35_RS03265 [WP_028900967_1] | -
Inosine transport in via proton symport (periplasm) | H+ [periplasm] + Inosine [periplasm] ⇌ H+ [cytosol] + Inosine [cytosol] | several | - | BN35_RS12410 [WP_025072787_1] | -
KDO(2)-lipid IV A transport via ABC system (periplasm) | ATP [cytosol] + H2O [cytosol] + KDO(2)-lipid IV(A) [cytosol] → ADP [cytosol] + H+ [cytosol] + Phosphate [cytosol] + KDO(2)-lipid IV(A) [periplasm] | several | - | BN35_RS05090 [WP_025071769_1] or WP_025072912.1 | -
Methanol reversible transport via diffusion (periplasm) | Methanol [periplasm] ⇌ Methanol [cytosol] | several | - | none (spontaneous) | -
Phosphatidate transport via ABC system (n-C16:1, periplasm) | ATP [cytosol] + H2O [cytosol] + 1,2-dihexadec-9-enoyl-sn-glycerol 3-phosphate [cytosol] → ADP [cytosol] + H+ [cytosol] + Phosphate [cytosol] + 1,2-dihexadec-9-enoyl-sn-glycerol 3-phosphate [periplasm] | several | - | BN35_RS05090 [WP_025071769_1] or WP_025072912.1 | -
Phosphatidate transport via ABC system (n-C18:0, periplasm) | ATP [cytosol] + H2O [cytosol] + 1,2-dioctadecanoyl-sn-glycerol 3-phosphate [cytosol] → ADP [cytosol] + H+ [cytosol] + Phosphate [cytosol] + 1,2-dioctadecanoyl-sn-glycerol 3-phosphate [periplasm] | several | - | BN35_RS05090 [WP_025071769_1] or WP_025072912.1 | -
Phosphatidate transport via ABC system (n-C18:1, periplasm) | ATP [cytosol] + H2O [cytosol] + 1,2-dioctadec-11-enoyl-sn-glycerol 3-phosphate [cytosol] → ADP [cytosol] + H+ [cytosol] + Phosphate [cytosol] + 1,2-dioctadec-11-enoyl-sn-glycerol 3-phosphate [periplasm] | several | - | BN35_RS05090 [WP_025071769_1] or WP_025072912.1 | -
Phosphatidylethanolamine transport via ABC system (n-C12:0, periplasm) | ATP [cytosol] + H2O [cytosol] + Phosphatidylethanolamine (didodecanoyl, n-C12:0) [cytosol] → ADP [cytosol] + H+ [cytosol] + Phosphate [cytosol] + Phosphatidylethanolamine (didodecanoyl, n-C12:0) [periplasm] | several | - | BN35_RS05090 [WP_025071769_1] or WP_025072912.1 | -
Phosphatidylethanolamine transport via ABC system (n-C14:0, periplasm) | ATP [cytosol] + H2O [cytosol] + Phosphatidylethanolamine (ditetradecanoyl, n-C14:0) [cytosol] → ADP [cytosol] + H+ [cytosol] + Phosphate [cytosol] + Phosphatidylethanolamine (ditetradecanoyl, n-C14:0) [periplasm] | several | - | BN35_RS05090 [WP_025071769_1] or WP_025072912.1 | -
Phosphatidylethanolamine transport via ABC system (n-C14:1, periplasm) | ATP [cytosol] + H2O [cytosol] + Phosphatidylethanolamine (ditetradec-7-enoyl, n-C14:1) [cytosol] → ADP [cytosol] + H+ [cytosol] + Phosphate [cytosol] + Phosphatidylethanolamine (ditetradec-7-enoyl, n-C14:1) [periplasm] | several | - | BN35_RS05090 [WP_025071769_1] or WP_025072912.1 | -
Phosphatidylethanolamine transport via ABC system (n-C16:0, periplasm) | ATP [cytosol] + H2O [cytosol] + Phosphatidylethanolamine (dihexadecanoyl, n-C16:0) [cytosol] → ADP [cytosol] + H+ [cytosol] + Phosphate [cytosol] + Phosphatidylethanolamine (dihexadecanoyl, n-C16:0) [periplasm] | several | - | BN35_RS05090 [WP_025071769_1] or WP_025072912.1 | -
Phosphatidylethanolamine transport via ABC system (n-C16:1, periplasm) | ATP [cytosol] + H2O [cytosol] + Phosphatidylethanolamine (dihexadec-9enoyl, n-C16:1) [cytosol] → ADP [cytosol] + H+ [cytosol] + Phosphate [cytosol] + Phosphatidylethanolamine (dihexadec-9enoyl, n-C16:1) [periplasm] | several | - | BN35_RS05090 [WP_025071769_1] or WP_025072912.1 | -
Phosphatidylethanolamine transport via ABC system (n-C18:0, periplasm) | ATP [cytosol] + H2O [cytosol] + Phosphatidylethanolamine (dioctadecanoyl, n-C18:0) [cytosol] → ADP [cytosol] + H+ [cytosol] + Phosphate [cytosol] + Phosphatidylethanolamine (dioctadecanoyl, n-C18:0) [periplasm] | several | - | BN35_RS05090 [WP_025071769_1] or WP_025072912.1 | -
Phosphatidylethanolamine transport via ABC system (n-C18:1, periplasm) | ATP [cytosol] + H2O [cytosol] + Phosphatidylethanolamine (dioctadec-11-enoyl, n-C18:1) [cytosol] → ADP [cytosol] + H+ [cytosol] + Phosphate [cytosol] + Phosphatidylethanolamine (dioctadec-11-enoyl, n-C18:1) [periplasm] | several | - | BN35_RS05090 [WP_025071769_1] or WP_025072912.1 | -
Phosphatidylglycerol transport via ABC system (n-C12:0, periplasm) | ATP [cytosol] + H2O [cytosol] + Phosphatidylglycerol (didodecanoyl, n-C12:0) [cytosol] → ADP [cytosol] + H+ [cytosol] + Phosphate [cytosol] + Phosphatidylglycerol (didodecanoyl, n-C12:0) [periplasm] | several | - | BN35_RS05090 [WP_025071769_1] or WP_025072912.1 | -
Phosphatidylglycerol transport via ABC system (n-C14:0, periplasm) | ATP [cytosol] + H2O [cytosol] + Phosphatidylglycerol (ditetradecanoyl, n-C14:0) [cytosol] → ADP [cytosol] + H+ [cytosol] + Phosphate [cytosol] + Phosphatidylglycerol (ditetradecanoyl, n-C14:0) [periplasm] | several | - | BN35_RS05090 [WP_025071769_1] or WP_025072912.1 | -
Phosphatidylglycerol transport via ABC system (n-C14:1, periplasm) | ATP [cytosol] + H2O [cytosol] + Phosphatidylglycerol (ditetradec-7-enoyl, n-C14:1) [cytosol] → ADP [cytosol] + H+ [cytosol] + Phosphate [cytosol] + Phosphatidylglycerol (ditetradec-7-enoyl, n-C14:1) [periplasm] | several | - | BN35_RS05090 [WP_025071769_1] or WP_025072912.1 | -
Phosphatidylglycerol transport via ABC system (n-C16:0, periplasm) | ATP [cytosol] + H2O [cytosol] + Phosphatidylglycerol (dihexadecanoyl, n-C16:0) [cytosol] → ADP [cytosol] + H+ [cytosol] + Phosphate [cytosol] + Phosphatidylglycerol (dihexadecanoyl, n-C16:0) [periplasm] | several | - | BN35_RS05090 [WP_025071769_1] or WP_025072912.1 | -
Phosphatidylglycerol transport via ABC system (n-C16:1, periplasm) | ATP [cytosol] + H2O [cytosol] + Phosphatidylglycerol (dihexadec-9-enoyl, n-C16:1) [cytosol] → ADP [cytosol] + H+ [cytosol] + Phosphate [cytosol] + Phosphatidylglycerol (dihexadec-9-enoyl, n-C16:1) [periplasm] | several | - | BN35_RS05090 [WP_025071769_1] or WP_025072912.1 | -
Phosphatidylglycerol transport via ABC system (n-C18:0, periplasm) | ATP [cytosol] + H2O [cytosol] + Phosphatidylglycerol (dioctadecanoyl, n-C18:0) [cytosol] → ADP [cytosol] + H+ [cytosol] + Phosphate [cytosol] + Phosphatidylglycerol (dioctadecanoyl, n-C18:0) [periplasm] | several | - | BN35_RS05090 [WP_025071769_1] or WP_025072912.1 | -
Phosphatidylglycerol transport via ABC system (n-C18:1, periplasm) | ATP [cytosol] + H2O [cytosol] + Phosphatidylglycerol (dioctadec-11-enoyl, n-C18:1) [cytosol] → ADP [cytosol] + H+ [cytosol] + Phosphate [cytosol] + Phosphatidylglycerol (dioctadec-11-enoyl, n-C18:1) [periplasm] | several | - | BN35_RS05090 [WP_025071769_1] or WP_025072912.1 | -
Phosphatidylglycerophosphate transport via ABC system (n-C12:0, periplasm) | ATP [cytosol] + H2O [cytosol] + Phosphatidylglycerophosphate (didodecanoyl, n-C12:0) [cytosol] → ADP [cytosol] + H+ [cytosol] + Phosphate [cytosol] + Phosphatidylglycerophosphate (didodecanoyl, n-C12:0) [periplasm] | several | - | BN35_RS05090 [WP_025071769_1] or WP_025072912.1 | -
Phosphatidylglycerophosphate transport via ABC system (n-C14:0, periplasm) | ATP [cytosol] + H2O [cytosol] + Phosphatidylglycerophosphate (ditetradecanoyl, n-C14:0) [cytosol] → ADP [cytosol] + H+ [cytosol] + Phosphate [cytosol] + Phosphatidylglycerophosphate (ditetradecanoyl, n-C14:0) [periplasm] | several | - | BN35_RS05090 [WP_025071769_1] or WP_025072912.1 | -
Phosphatidylglycerophosphate transport via ABC system (n-C14:1, periplasm) | ATP [cytosol] + H2O [cytosol] + Phosphatidylglycerophosphate (ditetradec-7-enoyl, n-C14:1) [cytosol] → ADP [cytosol] + H+ [cytosol] + Phosphate [cytosol] + Phosphatidylglycerophosphate (ditetradec-7-enoyl, n-C14:1) [periplasm] | several | - | BN35_RS05090 [WP_025071769_1] or WP_025072912.1 | -
Phosphatidylglycerophosphate transport via ABC system (n-C16:0, periplasm) | ATP [cytosol] + H2O [cytosol] + Phosphatidylglycerophosphate (dihexadecanoyl, n-C16:0) [cytosol] → ADP [cytosol] + H+ [cytosol] + Phosphate [cytosol] + Phosphatidylglycerophosphate (dihexadecanoyl, n-C16:0) [periplasm] | several | - | BN35_RS05090 [WP_025071769_1] or WP_025072912.1 | -
Phosphatidylglycerophosphate transport via ABC system (n-C16:1, periplasm) | ATP [cytosol] + H2O [cytosol] + Phosphatidylglycerophosphate (dihexadec-9-enoyl, n-C16:1) [cytosol] → ADP [cytosol] + H+ [cytosol] + Phosphate [cytosol] + Phosphatidylglycerophosphate (dihexadec-9-enoyl, n-C16:1) [periplasm] | several | - | BN35_RS05090 [WP_025071769_1] or WP_025072912.1 | -
Phosphatidylglycerophosphate transport via ABC system (n-C18:0, periplasm) | ATP [cytosol] + H2O [cytosol] + Phosphatidylglycerophosphate (dioctadecanoyl, n-C18:0) [cytosol] → ADP [cytosol] + H+ [cytosol] + Phosphate [cytosol] + Phosphatidylglycerophosphate (dioctadecanoyl, n-C18:0) [periplasm] | several | - | BN35_RS05090 [WP_025071769_1] or WP_025072912.1 | -
Phosphatidylglycerophosphate transport via ABC system (n-C18:1, periplasm) | ATP [cytosol] + H2O [cytosol] + Phosphatidylglycerophosphate (dioctadec-11-enoyl, n-C18:1) [cytosol] → ADP [cytosol] + H+ [cytosol] + Phosphate [cytosol] + Phosphatidylglycerophosphate (dioctadec-11-enoyl, n-C18:1) [periplasm] | several | - | BN35_RS05090 [WP_025071769_1] or WP_025072912.1 | -
Inorganic diphosphatase (one proton translocation) (periplasm) | H2O [cytosol] + Diphosphate [cytosol] → 2 Phosphate [cytosol] + H+ [periplasm] | several | 3.6.1.1 | BN35_RS07315 [WP_028900836_1] | -
H+/Propionate symporter (periplasm) | H+ [periplasm] + Propionate (n-C3:0) [periplasm] → H+ [cytosol] + Propionate (n-C3:0) [cytosol] | several | - | - | -
L-Prolinylglycine (Pro-Gly) transport via ABC system (periplasm) | ATP [cytosol] + H2O [cytosol] + L-Prolinylglycine [periplasm] → ADP [cytosol] + H+ [cytosol] + Phosphate [cytosol] + L-Prolinylglycine [cytosol] | several | - | - | -
Salmochelin S4 transport via ABC system periplasm | ATP [cytosol] + H2O [cytosol] + Salmochelin-S4 [cytosol] → ADP [cytosol] + H+ [cytosol] + Phosphate [cytosol] + Salmochelin-S4 [periplasm] | several | - | BN35_RS06330 [WP_025072058_1] | -
D Tartrate facilitated transport periplasm | D-tartrate [periplasm] ⇌ D-tartrate [cytosol] | several | - | - | -
Thymidine transport in via proton symport (periplasm) | H+ [periplasm] + Thymidine [periplasm] ⇌ H+ [cytosol] + Thymidine [cytosol] | several | - | BN35_RS12410 [WP_025072787_1] | -
UHBZ1t LPAREN pp RPAREN | H+ [periplasm] + 4-Hydroxybenzoate [periplasm] ⇌ 4-Hydroxybenzoate [cytosol] + H+ [cytosol] | several | - | BN35_RS03515 [WP_025072774_1] | -
Urea transport via facilitate diffusion (periplasm) | Urea [periplasm] ⇌ Urea [cytosol] | several | - | WP_025072236.1 | -
Uridine transport in via proton symport (periplasm) | H+ [periplasm] + Uridine [periplasm] ⇌ H+ [cytosol] + Uridine [cytosol] | several | - | BN35_RS12410 [WP_025072787_1] | -
L-valine reversible transport via proton symport (periplasm) | H+ [periplasm] + L-Valine [periplasm] ⇌ H+ [cytosol] + L-Valine [cytosol] | several | - | - | -
Xanthine transport in via proton symport (periplasm) | H+ [periplasm] + Xanthine [periplasm] → H+ [cytosol] + Xanthine [cytosol] | several | - | BN35_RS06830 [WP_025072227_1] | -
Xanthine reversible transport (periplasm) | Xanthine [periplasm] ⇌ Xanthine [cytosol] | several | - | - | -
Xanthosine transport via proton symport (periplasm) | H+ [periplasm] + Xanthosine [periplasm] ⇌ H+ [cytosol] + Xanthosine [cytosol] | several | - | BN35_RS12410 [WP_025072787_1] | -

Genes: BN35_RS06830, BN35_RS01965, BN35_RS12410, BN35_RS08015, BN35_RS01035, ychF, BN35_RS06330, WP_025072383.1, BN35_RS03265, BN35_RS05090, WP_025072912.1, BN35_RS07315, BN35_RS03515, WP_025072236.1